One subsystem of KBase model GCF_000284035.1, a genome-scale metabolic model of Nocardia cyriacigeorgica GUH-2: 6 reactions and 6 genes.
The model file names no subsystems; reactions are grouped by the subsystem or pathway that their identifiers have in BiGG, VMH, KEGG or MetaCyc, so a group may be only a fragment of its pathway.

- H2O + NAD + D-Erythrose4-phosphate -> NADH + 2 H+ + 4-Phosphoerythronate in the cytosol. D-erythrose 4-phosphate:NAD+ oxidoreductase (EC 1.2.1.72), encoded by NOCYR_RS17320.
- H2O + O2 + Pyridoxamine phosphate -> NH3 + Pyridoxal phosphate + H2O2 in the cytosol. Pyridoxamine-5'-phosphate:oxygen oxidoreductase (deaminating) (EC 1.4.3.5), encoded by NOCYR_RS03390.
- H2O + 4-(Phosphonooxy)-threonine -> Phosphate + 4-Hydroxy-L-threonine in the cytosol. O-Phospho-4-hydroxy-L-threonine phospho-lyase (adding water) (EC 4.2.3.1), encoded by NOCYR_RS05660.
- L-Glutamine + Glyceraldehyde3-phosphate + D-Ribulose5-phosphate -> 3 H2O + Phosphate + Pyridoxal phosphate + L-Glutamate + H+ in the cytosol. Pyridoxal 5-phosphate synthase, encoded by NOCYR_RS17950 or NOCYR_RS17965.
- 2-Oxoglutarate + 4-(Phosphonooxy)-threonine <-> L-Glutamate + 2-Oxo-3-hydroxy-4-phosphobutanoate in the cytosol. O-Phospho-4-hydroxy-L-threonine:2-oxoglutarate aminotransferase (EC 2.6.1.52), encoded by NOCYR_RS03375.
- O2 + Pyridoxine phosphate -> Pyridoxal phosphate + H2O2 in the cytosol. Pyridoxine 5-phosphate:oxygen oxidoreductase (deaminating) (EC 1.4.3.5), encoded by NOCYR_RS03390.

Subsystem: Vitamin B6 metabolism